Glycine and Serine Metabolism in an organism or community that the file does not name
Subsystem of SRR9275516.asm1 (Gibbons-Lab/2021_microbiome_course_data), a genome-scale metabolic model of an organism or community that the file does not name. It holds 11 reactions and 15 genes.
The model file names no subsystems; reactions are grouped by the subsystem or pathway that their identifiers have in BiGG, VMH, KEGG or MetaCyc, so a group may be only a fragment of its pathway.

reaction | equation | compartment | EC | gene rule | PMID
AHGDx: (S)-alpha-hydroxyglutarate dehydrogenase | (S)-2-Hydroxyglutarate + NAD+ ⇌ 2-Oxoglutarate + H+ + NADH | cytosol | 1.1.1.272, 1.1.1.399 | k141_17_181 | -
GLYCK2: Glycerate kinase | ATP + (R)-Glycerate → D-Glycerate 2-phosphate + ADP + H+ | cytosol | 2.7.1.165, 2.7.1.31 | k141_11_12 | -
HSDxi: Homoserine dehydrogenase  NADH   irreversible | L-Aspartate 4-semialdehyde + H+ + NADH → L-Homoserine + NAD+ | cytosol | 1.1.1.3 | k141_21_137 | -
PGCD: Phosphoglycerate dehydrogenase | 3-Phospho-D-glycerate + NAD+ → 3-Phosphohydroxypyruvate + H+ + NADH | cytosol | 1.1.1.95 | k141_13_195 or k141_17_181 or k141_22_309 | -
PSERT: Phosphoserine transaminase | 3-Phosphohydroxypyruvate + L-Glutamate → 2-Oxoglutarate + O-Phospho-L-serine | cytosol | 2.6.1.52 | k141_22_384 | -
PSP_L: Phosphoserine phosphatase (L-serine) | H2O + O-Phospho-L-serine → Phosphate + L-Serine | cytosol | 3.1.3.3 | k141_22_550 or k141_9_34 or (k141_22_51 and k141_22_550) | -
GHMT2r: Glycine hydroxymethyltransferase, reversible | L-Serine + 5,6,7,8-Tetrahydrofolate ⇌ Glycine + H2O + 5,10-Methylenetetrahydrofolate | cytosol | 2.1.2.1 | k141_13_132 or k141_9_11 | -
SERD_L: L-serine deaminase | L-Serine → Ammonium + Pyruvate | cytosol | 4.3.1.15, 4.3.1.17, 4.3.1.19 | k141_20_53 or k141_22_669 | -
PSP_Lpp: Phospho-L-serine phosphatase (periplasmic) | H2O + O-Phospho-L-serine → Phosphate + L-Serine | periplasm | 3.1.3.3 | k141_6_30 | -
SERD_D: D-serine deaminase | D-Serine → Ammonium + Pyruvate | cytosol | 4.3.1.18 | k141_22_669 | -
THRD: L-threonine dehydrogenase | NAD+ + L-Threonine → L-2-Amino-3-oxobutanoate + H+ + NADH | cytosol | 1.1.1.103 | k141_22_403 | -